Ubiquinone Biosynthesis in an organism or community that the file does not name
Subsystem of iOpol_ita (iAMB-RWTH-Aachen/Opol-GSMM), a genome-scale metabolic model of an organism or community that the file does not name. It holds 5 reactions.
The model file names no subsystems; reactions are grouped by the subsystem or pathway that their identifiers have in BiGG, VMH, KEGG or MetaCyc, so a group may be only a fragment of its pathway.

reaction | equation | compartment | EC | gene rule | PMID
3-(4-hydroxyphenyl-)lactate formation | H+ + NADH + 3-(4-Hydroxyphenyl)pyruvate -> NAD+ + 3-(4-Hydroxyphenyl)lactate | mitochondrion | 1.1.1.222, 1.1.1.237 | - | -
4-hydroxycinnamate formation | 3-(4-Hydroxyphenyl)lactate -> H2O + trans-4-Hydroxycinnamate | mitochondrion | 4.2.1.- | - | -
p-coumaroyl-CoA formation | ATP + CoA + trans-4-Hydroxycinnamate -> Diphosphate + p-coumaroyl-CoA + AMP | mitochondrion | 6.2.1.12 | - | -
4-hydroxybenzoyl-CoA formation | NAD+ + H2O + CoA + p-coumaroyl-CoA -> H+ + NADH + Acetyl-CoA + 4-hydroxybenzoyl-CoA | mitochondrion | - | - | -
4-hydroxybenzoate formation | H2O + 4-hydroxybenzoyl-CoA -> H+ + CoA + 4-Hydroxybenzoate | mitochondrion | 3.1.2.23 | - | -